One subsystem of m9-EX_glc_e7.44-EX_h2o2_e0.5-oxidative_stress_7minContext_Model (extrevaro/e-merlin), a genome-scale metabolic model of Pseudomonas putida KT2440: 3 reactions and 3 genes.
The model file names no subsystems; reactions are grouped by the subsystem or pathway that their identifiers have in BiGG, VMH, KEGG or MetaCyc, so a group may be only a fragment of its pathway.

1. HCO3 equilibration reaction, EC 4.2.1.1
   CO2 + H2O ⇌ H+ + Bicarbonate  (cytosol)
   Genes: PP_0100

2. 3-HYDROXYBUTYRATE-DEHYDROGENASE-RXN, EC 1.1.1.30
   (R)-3-Hydroxybutanoate + NAD+ ⇌ Acetoacetate + H+ + NADH  (cytosol)
   Genes: PP_3073

3. R R  butanediol dehydrogenase, EC 1.1.1.4
   R R 2 3 Butanediol C4H10O2 + NAD+ ⇌ R Acetoin C4H8O2 + H+ + NADH  (cytosol)
   Genes: PP_0552

Genes: PP_0100, PP_3073, PP_0552

Subsystem: Butanoate metabolism